Cardiolipin Biosynthesis CL(i-13:0/16:0/16:0/16:0) (SMP0686456)

Organism: Rattus norvegicus
Category: Metabolite Pathway / Metabolic
Propagated by homology from SMP0235385

Summary:
Cardiolipin (CL) is an important component of the inner mitochondrial membrane where it constitutes about 20% of the total lipid composition. It is essential for the optimal function of numerous enzymes that are involved in mitochondrial energy metabolism (Wikipedia). Cardiolipin biosynthesis occurs mainly in the mitochondria, but there also exists an alternative synthesis route for CDP-diacylglycerol that takes place in the endoplasmic reticulum. This second route may supplement this pathway. All membrane-localized enzymes are coloured dark green in the image. First, dihydroxyacetone phosphate (or glycerone phosphate) from glycolysis is used by the cytosolic enzyme glycerol-3-phosphate dehydrogenase [NAD(+)] to synthesize sn-glycerol 3-phosphate. Second, the mitochondrial outer membrane enzyme glycerol-3-phosphate acyltransferase esterifies an acyl-group to the sn-1 position of sn-glycerol 3-phosphate to form 1-acyl-sn-glycerol 3-phosphate (lysophosphatidic acid or LPA). Third, the enzyme 1-acyl-sn-glycerol-3-phosphate acyltransferase converts LPA into phosphatidic acid (PA or 1,2-diacyl-sn-glycerol 3-phosphate) by esterifying an acyl-group to the sn-2 position of the glycerol backbone. PA is then transferred to the inner mitochondrial membrane to continue cardiolipin synthesis. Fourth, magnesium-dependent phosphatidate cytidylyltransferase catalyzes the conversion of PA into CDP-diacylglycerol. Fifth, CDP-diacylglycerol--glycerol-3-phosphate 3-phosphatidyltransferase synthesizes phosphatidylglycerophosphate (PGP). Sixth, phosphatidylglycerophosphatase and protein-tyrosine phosphatase dephosphorylates PGP to form phosphatidylglycerol (PG). Last, cardiolipin synthase catalyzes the synthesis of cardiolipin by transferring a phosphatidyl group from a second CDP-diacylglycerol to PG. It requires a divalent metal cation cofactor.

References:
PMID 15057822, PMID 22673903, PMID 15489334, PMID 15632090